One subsystem of Generated by homology with MetaCyc database (JunGeng/Microbiota-D3), a genome-scale metabolic model of Bacteroides caccae: 4 reactions and 4 genes.

reaction | equation | compartment | EC | gene rule | PMID
3-dehydroquinate dehydratase | 3-dehydroquinate <=> 3-dehydroshikimate + H2O | system | 4.2.1.10 | WP_005675227.1 | -
shikimate 5-dehydrogenase;shikimate dehydrogenase | 3-dehydroshikimate + NADPH + H+ => NADP+ + shikimate | system | 1.1.1.25 | WP_005677306.1 | -
5-enolpyruvoylshikimate-3-phosphate synthase;3-phosphoshikimate 1-carboxyvinyltransferase | phosphoenolpyruvate + shikimate 3-phosphate <=> 5-enolpyruvoyl-shikimate 3-phosphate + phosphate | system | 2.5.1.19 | WP_005678694.1 | -
chorismate synthase | 5-enolpyruvoyl-shikimate 3-phosphate => chorismate + phosphate | system | 4.2.3.5 | WP_005678848.1 | -

Subsystem: chorismate biosynthesis from 3-dehydroquinate